Pyrimidine metabolism in an organism or community that the file does not name
Subsystem of SRR9220547.asm1 (Gibbons-Lab/2021_microbiome_course_data), a genome-scale metabolic model of an organism or community that the file does not name. It holds 8 reactions and 6 genes.
The model file names no subsystems; reactions are grouped by the subsystem or pathway that their identifiers have in BiGG, VMH, KEGG or MetaCyc, so a group may be only a fragment of its pathway.

1. DCMP deaminase, EC 3.5.4.12
   DCMP + H2O + H+ -> DUMP + Ammonium  (cytosol)
   Genes: k141_775_34

2. Dihydropyrimidinase, EC 3.5.2.2
   5,6-dihydrouracil + H2O -> N-Carbamoyl-beta-alanine + H+  (cytosol)
   Genes: k141_483_35

3. Pyrimidine-nucleoside phosphorylase (cytosine), EC 2.4.2.2
   Cytosine + Alpha-D-Ribose 1-phosphate <-> Cytidine + Phosphate  (cytosol)
   Genes: k141_109_23

4. ITP:cytidine 5'-phosphotransferase, EC 2.7.1.48
   Cytidine + ITP -> CMP + H+ + IDP  (cytosol)
   Genes: k141_88_18

5. Pyruvate kinase(5), EC 2.7.1.40
   H+ + IDP + Phosphoenolpyruvate -> ITP + Pyruvate  (cytosol)
   Genes: k141_259_1

6. Uridine kinase (ITP:Uridine), EC 2.7.1.48
   ITP + Uridine -> H+ + IDP + UMP  (cytosol)
   Genes: k141_88_18

7. RNTR3_2
   CTP + Reduced FMN -> DCTP + FMN C17H19N4O9P + H2O  (cytosol)
   Genes: k141_1097_2

8. RNTR4_2
   Reduced FMN + UTP -> DUTP + FMN C17H19N4O9P + H2O  (cytosol)
   Genes: k141_1097_2

Genes: k141_775_34, k141_483_35, k141_88_18, k141_259_1, k141_109_23, k141_1097_2